267747.3 (emmamglass/PATHGENN): Valine, leucine and isoleucine biosynthesis
Organism: Cutibacterium acnes KPA171202
16 reactions and 9 genes.
The model file names no subsystems; reactions are grouped by the subsystem or pathway that their identifiers have in BiGG, VMH, KEGG or MetaCyc, so a group may be only a fragment of its pathway.
Identifiers like prl:BCB70_03490 are KEGG genes, often of other species, which seem to stand in for this genome's matching genes.

reaction | equation | compartment | EC | gene rule | PMID
rxn30334_c: (S)-2-acetolactate pyruvate-lyase (carboxylating) | 2 Pyruvate + H+ => CO2 + (2S)-2-hydroxy-2-methyl-3-oxobutanoate | cytosol | 2.2.1.6, 4.1.3.18 | prl:BCB70_03490 or pcn:TIB1ST10_07070 | -
rxn35351_c: (R)-2,3-Dihydroxy-3-methylbutanoate:NADP+ oxidoreductase (isomerizing) | NADPH + H+ + (2S)-2-hydroxy-2-methyl-3-oxobutanoate <=> (2R)-2,3-dihydroxy-3-methylbutanoate + NADP | cytosol | 1.1.1.86 | pac:PPA1372 | -
rxn15467_c: (R)-2,3-Dihydroxy-3-methylbutanoate hydro-lyase | (2R)-2,3-dihydroxy-3-methylbutanoate => H2O + 3-Methyl-2-oxobutanoate | cytosol | 4.2.1.9 | - | -
rxn30151_c: 2-Isopropylmalate Synthase | 3-Methyl-2-oxobutanoate + H2O + Acetyl-CoA => 2-Isopropylmalate + CoA + H+ | cytosol | 2.3.3.13, 4.1.3.12 | pac:PPA0941 | -
rxn27543_c: Isopropylmalate Isomerase | 2-Isopropylmalate <=> 2-Isopropylmaleate + H2O | cytosol | 4.2.1.33 | pac:PPA1362 or pak:HMPREF0675_4407 or pac:PPA1363 | -
rxn33015_c: Isopropylmalate Isomerase | 3-Isopropylmalate <=> H2O + 2-Isopropylmaleate | cytosol | 4.2.1.33 | pac:PPA1362 or pak:HMPREF0675_4407 or pac:PPA1363 | -
rxn32500_c: (S)-2-Acetolactate methylmutase | (2S)-2-hydroxy-2-methyl-3-oxobutanoate <=> 2-Oxo-3-hydroxyisovalerate | cytosol | 1.1.1.86, 5.4.99.3 | pac:PPA1372 | -
rxn31783_c: (R)-2,3-Dihydroxy-3-methylbutanoate:NADP+ oxidoreductase | NADP + 2,3-Dihydroxy-isovalerate <=> NADPH + H+ + 2-Oxo-3-hydroxyisovalerate | cytosol | 1.1.1.86 | pac:PPA1372 | -
rxn37956_c: (2R,3S)-3-isopropylmalate:NAD+ oxidoreductase | 3-Isopropylmalate + NAD <=> 2-isopropyl-3-oxosuccinate + NADH + H+ | cytosol | 1.1.1.85 | pak:HMPREF0675_4418 or pad:TIIST44_07685 | -
rxn31982_c: (R)-2,3-Dihydroxy-3-methylpentanoate:NADP+ oxidoreductase | 2,3-Dihydroxy-3-methylvalerate + NADP <=> NADPH + H+ + (R)-3-Hydroxy-3-methyl-2-oxopentanoate | cytosol | 1.1.1.86 | pac:PPA1372 | -
rxn32798_c: (S)-2-Aceto-2-hydroxybutanoate:NADP+ oxidoreductase (isomerizing) | 2-Aceto-2-hydroxybutanoate <=> (R)-3-Hydroxy-3-methyl-2-oxopentanoate | cytosol | 1.1.1.86, 5.4.99.3 | pac:PPA1372 | -
rxn32196_c: (R)-2-Methylmalate Hydro-Lyase | D-Citramalate <=> H2O + Citraconate | cytosol | 4.2.1.35 | pac:PPA1362 or pak:HMPREF0675_4407 or pac:PPA1363 | -
rxn33387_c: 2-methylmaleate hydratase | Citraconate + H2O <=> D-erythro-3-Methylmalate | cytosol | - | pac:PPA1362 or pak:HMPREF0675_4407 or pac:PPA1363 | -
rxn32091_c: (2R,3S)-3-methylmalate:NAD+ oxidoreductase | D-erythro-3-Methylmalate + NAD => NADH + CO2 + 2-Oxobutyrate | cytosol | 1.1.1.85 | pak:HMPREF0675_4418 or pad:TIIST44_07685 | -
rxn27667_c: Acetolactate Synthase | Pyruvate + H+ + 2-Oxobutyrate <=> CO2 + 2-Aceto-2-hydroxybutanoate | cytosol | 2.2.1.6 | prl:BCB70_03490 or pcn:TIB1ST10_07070 | -
rxn27818_c: Dihydroxy-Acid Dehydratase | 2,3-Dihydroxy-3-methylvalerate => H2O + 3MOP | cytosol | 4.2.1.9 | - | -